# ABC transporters - Myxococcus sp. SDU36
KEGG pathway myk02010
Organism: Myxococcus sp. SDU36 (Prokaryotes > Bacteria > Myxococcota > Myxococcus)
The steps and any description are KEGG's general ones. This genome's genes are matched to them by orthology.
Only part of this genome's gene assignments is listed here.
Class: Environmental Information Processing > Membrane transport

The ATP-binding cassette (ABC) transporters form one of the largest known protein families, and are widespread in bacteria, archaea, and eukaryotes. They couple ATP hydrolysis to active transport of a wide variety of substrates such as ions, sugars, lipids, sterols, peptides, proteins, and drugs. The structure of a prokaryotic ABC transporter usually consists of three components; typically two integral membrane proteins each having six transmembrane segments, two peripheral proteins that bind and hydrolyze ATP, and a periplasmic (or lipoprotein) substrate-binding protein. Many of the genes for the three components form operons as in fact observed in many bacterial and archaeal genomes. On the other hand, in a typical eukaryotic ABC transporter, the membrane spanning protein and the ATP-binding protein are fused, forming a multi-domain protein with the membrane-spanning domain (MSD) and the nucleotide-binding domain (NBD).

[Interactions and regulation (reference wiring, genes placed by orthology)]
* Orthophosphate is linked to pstC (relation type not given).
* Lipopolysaccharide is linked to lptB (relation type not given).

[Genes]
* pstC (KGD87_13255): phosphate transport system permease protein [K02037]
* lptB (KGD87_32125): lipopolysaccharide export system ATP-binding protein [K06861; EC 7.5.2.5]
* ftsE (KGD87_17915): cell division transport system ATP-binding protein [K09812]
